A KEGG organism pathway
Organism: Dehalobacter sp. TBBPA1 (Prokaryotes > Bacteria > Clostridia > Dehalobacter)
Projected from a reference pathway through KEGG orthologs, so not all of it need apply to this organism.
Only part of this genome's gene assignments is listed here.

## Genes
* secG (AB3489_13960): preprotein translocase subunit SecG [K03075]

This pathway is Quorum sensing - Dehalobacter sp. TBBPA1.
KEGG pathway deht02024
Class: Cellular Processes > Cellular community - prokaryotes
